Lipopolysaccharide Biosynthesis / Recycling in Turicimonas muris YL45
Subsystem of EMBL GEMs Turicimonas muris YL45, a genome-scale metabolic model of Turicimonas muris YL45. It holds 46 reactions and 26 genes.
The model file names no subsystems; reactions are grouped by the subsystem or pathway that their identifiers have in BiGG, VMH, KEGG or MetaCyc, so a group may be only a fragment of its pathway.

reaction | equation | compartment | EC | gene rule | PMID
KDOPS: 3-deoxy -D-manno-octulosonic -acid 8-phosphate synthase | D-Arabinose 5-phosphate + H2O + Phosphoenolpyruvate => 3-Deoxy-D-manno-octulosonate 8-phosphate + Phosphate | cytosol | 2.5.1.55 | kdsA [WP_066591705_1] | -
KDOPP: 3-deoxy-manno-octulosonate-8-phosphatase | H2O + 3-Deoxy-D-manno-octulosonate 8-phosphate => 3-Deoxy-D-manno-2-octulosonate + Phosphate | cytosol | 3.1.3.45 | I5Q81_RS05005 [WP_066594176_1] | -
KDOCT2: 3-deoxy-manno-octulosonate cytidylyltransferase | CTP + 3-Deoxy-D-manno-2-octulosonate => CMP-3-deoxy-D-manno-octulosonate + Diphosphate | cytosol | 2.7.7.38 | kdsB [WP_066590825_1] | -
MOAT: 3-deoxy-D-manno-octulosonic acid transferase | CMP-3-deoxy-D-manno-octulosonate + 2,3,2'3'-Tetrakis(beta-hydroxymyristoyl)-D-glucosaminyl-1,6-beta-D-glucosamine 1,4'-bisphosphate => CMP + H+ + KDO-lipid IV(A) | cytosol | 2.4.99.12 | I5Q81_RS04740 [WP_066594098_1] | -
MOAT2: 3-deoxy-D-manno-octulosonic acid transferase | CMP-3-deoxy-D-manno-octulosonate + KDO-lipid IV(A) => CMP + H+ + KDO(2)-lipid IV(A) | cytosol | 2.4.99.13 | I5Q81_RS04740 [WP_066594098_1] | -
EDTXS1: Endotoxin Synthesis (lauroyl transferase) | Dodecanoyl-ACP (n-C12:0ACP) + KDO(2)-lipid IV(A) => Acyl carrier protein + KDO(2)-lipid IV(A) with laurate | cytosol | 2.3.1.241 | I5Q81_RS05290 [WP_066594270_1] | -
UAGAAT: UDP-N-acetylglucosamine acyltransferase | (R)-3-Hydroxytetradecanoyl-[acyl-carrier protein] + UDP-N-acetyl-D-glucosamine <=> Acyl carrier protein + UDP-3-O-(3-hydroxytetradecanoyl)-N-acetylglucosamine | cytosol | 2.3.1.129 | lpxA [WP_066592966_1] or (acpP [WP_066591548_1] and lpxA [WP_066592966_1]) | -
UHGADA: UDP-3-O-acetylglucosamine deacetylase | H2O + UDP-3-O-(3-hydroxytetradecanoyl)-N-acetylglucosamine => Acetate + UDP-3-O-(3-hydroxytetradecanoyl)-D-glucosamine | cytosol | 3.5.1.108 | lpxC [WP_066595136_1] | -
U23GAAT: UDP-3-O-(3-hydroxymyristoyl)glucosamine acyltransferase | (R)-3-Hydroxytetradecanoyl-[acyl-carrier protein] + UDP-3-O-(3-hydroxytetradecanoyl)-D-glucosamine => Acyl carrier protein + H+ + UDP-2,3-bis(3-hydroxytetradecanoyl)glucosamine | cytosol | 2.3.1.191 | lpxD [WP_066592970_1] | -
LPADSS: Lipid A disaccaride synthase | 2,3-Bis(3-hydroxytetradecanoyl)-beta-D-glucosaminyl 1-phosphate + UDP-2,3-bis(3-hydroxytetradecanoyl)glucosamine => H+ + Lipid A Disaccharide + UDP | cytosol | 2.4.1.182 | lpxB [WP_066592963_1] | -
TDSK: Tetraacyldisaccharide 4'kinase | ATP + Lipid A Disaccharide => ADP + H+ + 2,3,2'3'-Tetrakis(beta-hydroxymyristoyl)-D-glucosaminyl-1,6-beta-D-glucosamine 1,4'-bisphosphate | cytosol | 2.7.1.130 | WP_066590829.1 | -
USHD: UDP-sugar hydrolase | H2O + UDP-2,3-bis(3-hydroxytetradecanoyl)glucosamine => 2 H+ + 2,3-Bis(3-hydroxytetradecanoyl)-beta-D-glucosaminyl 1-phosphate + UMP | cytosol | 3.6.1.54 | WP_089275733.1 | -
EDTXS2: Endotoxin Synthesis (myristoyl transferase) | KDO(2)-lipid IV(A) with laurate + Myristoyl-ACP (n-C14:0ACP) => Acyl carrier protein + KDO(2)-lipid (A) | cytosol | 2.3.1.243 | - | -
HEPT1: Heptosyltransferase I (LPS core synthesis) | ADP-L-glycero-D-manno-heptose + KDO(2)-lipid (A) => ADP + H+ + Heptosyl-kdo2-lipidA | cytosol | 2.4 | WP_084081520.1 | -
HEPT2: Heptosyltransferase II (LPS core synthesis) | ADP-L-glycero-D-manno-heptose + Heptosyl-kdo2-lipidA => ADP + H+ + Heptosyl-heptosyl-kdo2-lipidA | cytosol | 2 | I5Q81_RS10460 [WP_066590988_1] | -
HEPK1: LPS heptose kinase I (LPS core synthesis) | ATP + Heptosyl-heptosyl-kdo2-lipidA => ADP + H+ + Phospho-heptosyl-heptosyl-kdo2-lipidA | cytosol | - | - | -
HEPT3: Heptosyltransferase III (LPS core synthesis) | ADP-L-glycero-D-manno-heptose + Phospho-heptosyl-heptosyl-kdo2-lipidA => ADP + H+ + Heptosyl-phospho-heptosyl-heptosyl-kdo2-lipidA | cytosol | - | - | -
HEPK2: LPS heptose kinase II (LPS core synthesis) | ATP + Heptosyl-phospho-heptosyl-heptosyl-kdo2-lipidA => ADP + H+ + Phospho-heptosyl-phospho-heptosyl-heptosyl-kdo2-lipidA | cytosol | - | - | -
MOAT3C: 3-deoxy-D-manno-octulosonic acid transferase III (LPS core biosynthesis) | CMP-3-deoxy-D-manno-octulosonate + Phospho-heptosyl-phospho-heptosyl-heptosyl-kdo2-lipidA => CMP + H+ + Kdo-phospho-heptosyl-phospho-heptosyl-heptosyl-kdo2-lipidA | cytosol | - | - | -
RHAT1: Rhamnosyltransferase I (LPS core biosynthesis) | DTDP-L-rhamnose + Kdo-phospho-heptosyl-phospho-heptosyl-heptosyl-kdo2-lipidA => DTDP + H+ + Inner core oligosaccharide lipid A (E coli) | cytosol | - | - | -
GLCTR1: Glucosyltransferase I (LPS core synthesis) | Inner core oligosaccharide lipid A (E coli) + UDPglucose => Glucosyl-inner core oligosaccharide lipid A + H+ + UDP | cytosol | - | - | -
GALT1: Galactosyltransferase I (LPS core synthesis) | Glucosyl-inner core oligosaccharide lipid A + UDPglucose => Galactosyl-glucosyl-inner core oligosaccharide lipid A + H+ + UDP | cytosol | - | - | -
GLCTR2: Glucosyltransferase II (LPS core synthesis) | Galactosyl-glucosyl-inner core oligosaccharide lipid A + UDPglucose => Glucosyl-galactosyl-glucosyl-inner core oligosaccharide lipid A + H+ + UDP | cytosol | - | - | -
GLCTR3: Glucosyltransferase III (LPS core synthesis) | Glucosyl-galactosyl-glucosyl-inner core oligosaccharide lipid A + UDPglucose => Glucosyl-glucosyl-galactosyl-glucosyl-inner core oligosaccharide lipid A + H+ + UDP | cytosol | - | - | -
HEPT4: Heptosyltransferase IV (LPS core synthesis) | ADP-L-glycero-D-manno-heptose + Glucosyl-glucosyl-galactosyl-glucosyl-inner core oligosaccharide lipid A => ADP + Core oligosaccharide lipid A + H+ | cytosol | 2.4.1.56 | - | -
COLIPAabcpp: Core oligosaccharide lipid A transport via ABC system (periplasm) | ATP [cytosol] + Core oligosaccharide lipid A [cytosol] + H2O [cytosol] => ADP [cytosol] + H+ [cytosol] + Phosphate [cytosol] + Core oligosaccharide lipid A [periplasm] | several | - | msbA [WP_084081396_1] | -
COLIPAtex: Core oligosaccharide lipid A transport via vector (periplasm to extracellular) | Core oligosaccharide lipid A [periplasm] => Core oligosaccharide lipid A [extracellular space] | several | - | - | -
LIPAHT2ex: Core oligosaccharide lipid A:hexadecanoate transferase (n-C16:0) (extracellular membrane) | Core oligosaccharide lipid A + H+ + Hexadecanoate (n-C16:0) => H2O + Hepta-acylated core oligosaccharide lipid A (E. coli) | extracellular space | - | I5Q81_RS08020 [WP_066595169_1] | -
LIPAabcpp: Lipid A transport via ABC system (periplasm) | ATP [cytosol] + H2O [cytosol] + KDO(2)-lipid (A) [cytosol] => ADP [cytosol] + H+ [cytosol] + Phosphate [cytosol] + KDO(2)-lipid (A) [periplasm] | several | - | msbA [WP_084081396_1] or WP_084081544.1 | -
PETNT161pp: Phosphoethanolamine transferase (c-C16:1) | KDO(2)-lipid (A) + Phosphatidylethanolamine (dihexadec-9enoyl, n-C16:1) => 1,2-Diacyl-sn-glycerol (dihexadec-9-enoyl, n-C16:1) + Phosphoethanolamine KDO(2)-lipid (A) | periplasm | - | WP_066595873.1 | -
ENLIPAabctex: Phosphoethanolamine lipid A transport via ABC system (periplasm to extracellular) | ATP [cytosol] + H2O [cytosol] + Phosphoethanolamine KDO(2)-lipid (A) [periplasm] => ADP [cytosol] + H+ [cytosol] + Phosphate [cytosol] + Phosphoethanolamine KDO(2)-lipid (A) [extracellular space] | several | - | - | -
PETNT181pp: Phosphoethanolamine transferase (c-C16:1) | KDO(2)-lipid (A) + Phosphatidylethanolamine (dioctadec-11-enoyl, n-C18:1) => 1,2-Diacyl-sn-glycerol (dioctadec-11-enoyl, n-C18:1) + Phosphoethanolamine KDO(2)-lipid (A) | periplasm | - | WP_066595873.1 | -
EDTXS3: Endotoxin Synthesis (palmitoleoyl ACP) | Cis-hexadec-9-enoyl-[acyl-carrier protein] (n-C16:1) + KDO(2)-lipid IV(A) => Acyl carrier protein + KDO(2)-lipid IV(A) with palmitoleoyl | cytosol | - | I5Q81_RS05290 [WP_066594270_1] | -
EDTXS4: Endotoxin Synthesis (myristoyl transferase) | KDO(2)-lipid IV(A) with palmitoleoyl + Myristoyl-ACP (n-C14:0ACP) => Acyl carrier protein + Cold adapted KDO(2)-lipid (A) | cytosol | - | - | -
LIPACabcpp: Lipid (cold) A transport via ABC system (periplasm) | ATP [cytosol] + H2O [cytosol] + Cold adapted KDO(2)-lipid (A) [cytosol] => ADP [cytosol] + H+ [cytosol] + Phosphate [cytosol] + Cold adapted KDO(2)-lipid (A) [periplasm] | several | - | msbA [WP_084081396_1] | -
CLIPAtex: Cold lipid A transport via vector (periplasm to extracellular) | Cold adapted KDO(2)-lipid (A) [periplasm] => Cold adapted KDO(2)-lipid (A) [extracellular space] | several | - | - | -
LIPAHTex: Lipid A:hexadecanoate transferase (n-C16:0) (extracellular membrane) | H+ + Hexadecanoate (n-C16:0) + KDO(2)-lipid (A) => H2O + Hepta-acylated KDO(2)-lipid (A) | extracellular space | - | I5Q81_RS08020 [WP_066595169_1] | -
OGLT: Galactosyltransferase LPS O antigen biosynthesis | Undecaprenyl phosphate + UDPgalactose => UMP + Undecaprenyl-diphosphate-galactose | cytosol | - | - | -
ORLT: Rhamnosyl transferase LPS O antigen biosynthesis | DTDP-L-rhamnose + Undecaprenyl-diphosphate-galactose => DTDP + H+ + Undecaprenyl-diphosphate-galactose-rhamnose | cytosol | - | - | -
OMLT: Mannosyl transferase LPS O antigen biosynthesis | GDP-D-mannose + Undecaprenyl-diphosphate-galactose-rhamnose => GDP + H+ + Undecaprenyl-diphosphate-galactose-rhamnose-mannose | cytosol | - | - | -
OALT: Abequosyl transferase LPS O antigen biosynthesis | Undecaprenyl-diphosphate-galactose-rhamnose-mannose + CDP-abequose => CDP + H+ + Undecaprenyl diphosphate galactose-rhamnose-mannose-abequose | cytosol | - | - | -
S7PI: Sedoheptulose 7-phosphate isomerase | Sedoheptulose 7-phosphate => D-Glycero-D-manno-heptose 7-phosphate | cytosol | 5.3.1.28 | I5Q81_RS03020 [WP_066593449_1] | -
GMHEPK: D-glycero-D-manno-heptose 7-phosphate kinase | ATP + D-Glycero-D-manno-heptose 7-phosphate => ADP + D-Glycero-D-manno-heptose 1,7-bisphosphate + H+ | cytosol | - | I5Q81_RS12100 [WP_066591588_1] or rfaE1 [WP_066594101_1] or rfaE2 [WP_066594106_1] | -
GMHEPPA: D-glycero-D-manno-heptose 1,7-bisphosphate phosphatase | D-Glycero-D-manno-heptose 1,7-bisphosphate + H2O => D-Glycero-D-manno-heptose 1-phosphate + Phosphate | cytosol | - | I5Q81_RS11955 [WP_066591504_1] or gmhB [WP_066594104_1] | -
GMHEPAT: D-glycero-D-manno-hepose 1-phosphate adenyltransferase | ATP + D-Glycero-D-manno-heptose 1-phosphate + H+ => ADP-D-glycero-D-manno-heptose + Diphosphate | cytosol | 2.7.7.70 | I5Q81_RS12100 [WP_066591588_1] or rfaE1 [WP_066594101_1] or rfaE2 [WP_066594106_1] | -
AGMHE: ADP-D-glycero-D-manno-heptose epimerase | ADP-D-glycero-D-manno-heptose => ADP-L-glycero-D-manno-heptose | cytosol | 5.1.3.20 | I5Q81_RS01380 [WP_066592735_1] or rfaD [WP_066594102_1] | -